ROS detoxification in Escherichia coli 2722950
Subsystem of AGORA2 Escherichia coli 2722950, a genome-scale metabolic model of Escherichia coli 2722950, version 2.01. It holds 3 reactions and 9 genes.

reaction | equation | compartment | EC | gene rule | PMID
Superoxide Dismutase | 2 H+ + 2 superoxide -> Hydrogen peroxide + O2 | cytosol | 1.15.1.1 | EC2722950_RS22455 or (WP_000007283.1 or EC2722950_RS10095) or EC2722950_RS10045 or WP_000122641.1 or WP_001296937.1 | -
hydrogen peroxide reductase (thioredoxin) | Hydrogen peroxide + Reduced thioredoxin -> 2 H2O + Oxidized thioredoxin | cytosol | 1.11.1.7 | EC2722950_RS21810 | -
Hydrogen-Peroxide:Hydrogen-Peroxide Oxidoreductase Ec:1.11.1.6 | 2 Hydrogen peroxide -> 2 H2O + O2 | cytosol | 1.11.1.6 | (EC2722950_RS22640 or EC2722950_RS10490) or (EC2722950_RS10490 or EC2722950_RS22640) | -